One subsystem of AGORA 1.03 Parabacteroides gordonii DSM 23371, a genome-scale metabolic model of Parabacteroides gordonii DSM 23371: 6 reactions and 10 genes.

1. Glycoaldehyde:CO2 ligase
   carbon dioxide + glycolaldehyde => proton + 3-hydroxypyruvate  (cytosol)
   Genes: g.207225.CDS.4217

2. hydroxypyruvate isomerase, EC 5.3.1.22
   3-hydroxypyruvate <=> 2-Hydroxy-3-oxopropanoate  (cytosol)
   Genes: g.207225.CDS.1178

3. Glycerate Kinase, EC 2.7.1.165, 2.7.1.31
   ATP + D-glycerate => D-Glycerate 2-phosphate + ADP + proton  (cytosol)
   Genes: g.207225.CDS.5004

4. Glycolate dehydrogenase (NAD), EC 1.1.1.26, 1.1.1.29, 1.1.1.79
   glyoxylate + proton + Nicotinamide adenine dinucleotide - reduced => glycolate + Nicotinamide adenine dinucleotide  (cytosol)
   Genes: ((g.207225.CDS.4855 or g.207225.CDS.1549) and (g.207225.CDS.4855 or g.207225.CDS.1549)) or (g.207225.CDS.1549 or g.207225.CDS.4855)

5. Glycolate Dehydrogenase (NADP), EC 1.1.1.79
   glyoxylate + proton + Nicotinamide adenine dinucleotide phosphate - reduced => glycolate + Nicotinamide adenine dinucleotide phosphate  (cytosol)
   Genes: (g.207225.CDS.4855 or g.207225.CDS.1549) and (g.207225.CDS.4855 or g.207225.CDS.1549)

6. Phosphoglycolate Phosphatase, EC 3.1.3.18
   2-phosphonatoglycolate(3-) + Water => glycolate + hydrogenphosphate  (cytosol)
   Genes: g.207225.CDS.3177 or g.207225.CDS.2399 or g.207225.CDS.1931 or g.207225.CDS.2862 or g.207225.CDS.2439

Subsystem: Glyoxylate and dicarboxylate metabolism